A KEGG organism pathway
Organism: Hetaerina americana (American ruby spot damselfly) (Eukaryotes > Animals > Insects > other Insecta)
Projected from a reference pathway through KEGG orthologs, so not all of it need apply to this organism.

Reaction sequence 1
1. beta-D-Glucose 6-phosphate <=> D-Glucono-1,5-lactone 6-phosphate. beta-D-Glucose 6-phosphate + NADP+ <=> D-Glucono-1,5-lactone 6-phosphate + NADPH + H+ (R02736, EC 1.1.1.363, 1.1.1.49). Catalysed by glucose-6-phosphate 1-dehydrogenase: Zw (139685676). Alternatively: beta-D-Glucose 6-phosphate + NAD+ <=> D-Glucono-1,5-lactone 6-phosphate + NADH + H+ (R10907, EC 1.1.1.363). Catalysed by glucose-6-phosphate 1-dehydrogenase: Zw.
2. D-Glucono-1,5-lactone 6-phosphate <=> 6-Phospho-D-gluconate. D-Glucono-1,5-lactone 6-phosphate + H2O <=> 6-Phospho-D-gluconate (R02035, EC 3.1.1.31). Catalysed by 6-phosphogluconolactonase: Pgls (139690848).
3. 6-Phospho-D-gluconate <=> D-Ribulose 5-phosphate. 6-Phospho-D-gluconate + NADP+ <=> D-Ribulose 5-phosphate + CO2 + NADPH + H+ (R01528, EC 1.1.1.44). Catalysed by 6-phosphogluconate dehydrogenase: Pgd (139696614). Alternatively: 6-Phospho-D-gluconate + NAD+ <=> D-Ribulose 5-phosphate + CO2 + NADH + H+ (R10221, EC 1.1.1.343). Catalysed by 6-phosphogluconate dehydrogenase: Pgd.
4. D-Ribulose 5-phosphate <=> D-Xylulose 5-phosphate (R01529, EC 5.1.3.1). Catalysed by ribulose-phosphate 3-epimerase: Rpe (139690080).
5. From the product of step 3: D-Ribulose 5-phosphate <=> D-Ribose 5-phosphate. D-Ribose 5-phosphate <=> D-Ribulose 5-phosphate (R01056, EC 5.3.1.6). Catalysed by ribose 5-phosphate isomerase A: Rpi (139693786).
6. D-Ribose 5-phosphate + D-Xylulose 5-phosphate <=> Sedoheptulose 7-phosphate + D-Glyceraldehyde 3-phosphate. Sedoheptulose 7-phosphate + D-Glyceraldehyde 3-phosphate <=> D-Ribose 5-phosphate + D-Xylulose 5-phosphate (R01641, EC 2.2.1.1). Catalysed by transketolase: 139685948, 139698417.
7. Sedoheptulose 7-phosphate + D-Glyceraldehyde 3-phosphate <=> D-Erythrose 4-phosphate + D-Fructose 6-phosphate (R08575, EC 2.2.1.2). Catalysed by transaldolase: Taldo (139697551).
8. D-Erythrose 4-phosphate + D-Xylulose 5-phosphate <=> D-Fructose 6-phosphate + D-Glyceraldehyde 3-phosphate. D-Fructose 6-phosphate + D-Glyceraldehyde 3-phosphate <=> D-Erythrose 4-phosphate + D-Xylulose 5-phosphate (R01067, EC 2.2.1.1). Catalysed by transketolase: 139685948, 139698417.
9. D-Fructose 6-phosphate <=> alpha-D-Glucose 6-phosphate. alpha-D-Glucose 6-phosphate <=> D-Fructose 6-phosphate (R13199, EC 5.3.1.9). Catalysed by glucose-6-phosphate isomerase: Pgi (139693450).
10. alpha-D-Glucose 6-phosphate <=> beta-D-Glucose 6-phosphate (R02739, EC 5.1.3.15, 5.3.1.9). Catalysed by glucose-6-phosphate 1-epimerase: 139689589; glucose-6-phosphate isomerase: Pgi.

Reaction sequence 2 (genes listed for only part of it)
1. CO2 + D-Ribulose 1,5-bisphosphate <=> 3-Phospho-D-glycerate. Reaction R00024. No gene is listed for this step.
2. 3-Phospho-D-glycerate <=> 3-Phospho-D-glyceroyl phosphate. ATP + 3-Phospho-D-glycerate <=> ADP + 3-Phospho-D-glyceroyl phosphate (R01512, EC 2.7.2.3). Catalysed by phosphoglycerate kinase: Pgk (139687853).
3. 3-Phospho-D-glyceroyl phosphate <=> D-Glyceraldehyde 3-phosphate. D-Glyceraldehyde 3-phosphate + Orthophosphate + NAD+ <=> 3-Phospho-D-glyceroyl phosphate + NADH + H+ (R01061, EC 1.2.1.12). Catalysed by glyceraldehyde 3-phosphate dehydrogenase (phosphorylating): 139686090, 139698605.
4. D-Glyceraldehyde 3-phosphate <=> Glycerone phosphate (R01015, EC 5.3.1.1). Catalysed by triosephosphate isomerase (TIM): Tpi (139696230).
5. D-Glyceraldehyde 3-phosphate + Glycerone phosphate <=> D-Fructose 1,6-bisphosphate. D-Fructose 1,6-bisphosphate <=> Glycerone phosphate + D-Glyceraldehyde 3-phosphate (R01068, EC 4.1.2.13). Catalysed by fructose-bisphosphate aldolase, class I: Ald1 (139694283).
6. D-Fructose 1,6-bisphosphate <=> D-Fructose 6-phosphate. D-Fructose 1,6-bisphosphate + H2O <=> D-Fructose 6-phosphate + Orthophosphate (R00762, EC 3.1.3.11). Catalysed by fructose-1,6-bisphosphatase I: fbp (139695199).
7. D-Fructose 6-phosphate + D-Glyceraldehyde 3-phosphate <=> D-Erythrose 4-phosphate + D-Xylulose 5-phosphate. Reaction R01067 (139685948, 139698417), as in step 8 of reaction sequence 1.
8. D-Erythrose 4-phosphate + Glycerone phosphate <=> Sedoheptulose 1,7-bisphosphate. Sedoheptulose 1,7-bisphosphate <=> Glycerone phosphate + D-Erythrose 4-phosphate (R01829, EC 4.1.2.13). Catalysed by fructose-bisphosphate aldolase, class I: Ald1.
9. From the product of step 7: D-Erythrose 4-phosphate + D-Fructose 6-phosphate <=> Sedoheptulose 7-phosphate + D-Glyceraldehyde 3-phosphate. Reaction R08575 (Taldo), as in step 7 of reaction sequence 1.
10. From the product of step 8: Sedoheptulose 1,7-bisphosphate <=> Sedoheptulose 7-phosphate. Reaction R01845. No gene is listed for this step.
11. Sedoheptulose 7-phosphate + D-Glyceraldehyde 3-phosphate <=> D-Ribose 5-phosphate + D-Xylulose 5-phosphate. Reaction R01641 (139685948, 139698417), as in step 6 of reaction sequence 1.
12. D-Ribose 5-phosphate <=> D-Ribulose 5-phosphate. Reaction R01056 (Rpi), as in step 5 of reaction sequence 1.
13. From the product of step 11: D-Xylulose 5-phosphate <=> D-Ribulose 5-phosphate. Reaction R01529 (Rpe), as in step 4 of reaction sequence 1.
14. D-Ribulose 5-phosphate <=> D-Ribulose 1,5-bisphosphate. Reaction R01523. No gene is listed for this step.

Further reactions
  Acetyl-CoA <=> Malonyl-CoA. ATP + Acetyl-CoA + HCO3- <=> ADP + Orthophosphate + Malonyl-CoA (R00742, EC 6.4.1.2). Catalysed by acetyl-CoA carboxylase / biotin carboxylase 1: ACC (139688413).
  3-Hydroxypropionyl-CoA <=> Propenoyl-CoA. 3-Hydroxypropionyl-CoA <=> Propenoyl-CoA + H2O (R03045, EC 4.2.1.17). Catalysed by enoyl-CoA hydratase: Echs1 (139690063); enoyl-CoA hydratase / long-chain 3-hydroxyacyl-CoA dehydrogenase: Mtpalpha (139696033).
  Propanoyl-CoA <=> (S)-Methylmalonyl-CoA. ATP + Propanoyl-CoA + HCO3- <=> ADP + Orthophosphate + (S)-Methylmalonyl-CoA (R01859, EC 6.4.1.3). Catalysed by propionyl-CoA carboxylase alpha subunit: 139695630; propionyl-CoA carboxylase beta subunit: 139698715.
  Succinate <=> Fumarate. Quinone + Succinate <=> Hydroquinone + Fumarate (R02164, EC 1.3.5.1). Catalysed by succinate dehydrogenase (ubiquinone) flavoprotein subunit: SdhA (139696729); succinate dehydrogenase (ubiquinone) iron-sulfur subunit: 139691899, 139693653; succinate dehydrogenase (ubiquinone) cytochrome b560 subunit: 139697979; succinate dehydrogenase (ubiquinone) membrane anchor subunit: SdhD (139693387).
  Fumarate <=> (S)-Malate. (S)-Malate <=> Fumarate + H2O (R01082, EC 4.2.1.2). Catalysed by fumarate hydratase, class II: 139688298.
  Crotonoyl-CoA <=> (S)-3-Hydroxybutanoyl-CoA. (S)-3-Hydroxybutanoyl-CoA <=> Crotonoyl-CoA + H2O (R03026, EC 4.2.1.17). Catalysed by enoyl-CoA hydratase: Echs1; enoyl-CoA hydratase / long-chain 3-hydroxyacyl-CoA dehydrogenase: Mtpalpha.
  (S)-3-Hydroxybutanoyl-CoA <=> Acetoacetyl-CoA. (S)-3-Hydroxybutanoyl-CoA + NAD+ <=> Acetoacetyl-CoA + NADH + H+ (R01975, EC 1.1.1.35). Catalysed by 3-hydroxyacyl-CoA dehydrogenase: 139686982.
  Acetoacetyl-CoA <=> Acetyl-CoA. 2 Acetyl-CoA <=> CoA + Acetoacetyl-CoA (R00238, EC 2.3.1.9). Catalysed by acetyl-CoA C-acetyltransferase: Acat1 (139690500), Acat2 (139693630).
  Pyruvate <=> Oxaloacetate. ATP + Pyruvate + HCO3- <=> ADP + Orthophosphate + Oxaloacetate (R00344, EC 6.4.1.1). Catalysed by pyruvate carboxylase: PCB (139688273).
  Oxaloacetate <=> (S)-Malate. (S)-Malate + NAD+ <=> Oxaloacetate + NADH + H+ (R00342, EC 1.1.1.37). Catalysed by malate dehydrogenase: Mdh1 (139700087); malate dehydrogenase: Mdh2 (139693541).
  2-Oxoglutarate <=> Isocitrate. Isocitrate + NADP+ <=> 2-Oxoglutarate + CO2 + NADPH + H+ (R00267, EC 1.1.1.42). Catalysed by isocitrate dehydrogenase: 139692093, 139694704, 139700972.
  Isocitrate <=> cis-Aconitate. Isocitrate <=> cis-Aconitate + H2O (R01900, EC 4.2.1.3). Catalysed by aconitate hydratase: 139690892, 139696587.
  cis-Aconitate <=> Citrate. Citrate <=> cis-Aconitate + H2O (R01325, EC 4.2.1.3). Catalysed by aconitate hydratase: 139690892, 139696587.
  Citrate <=> Acetyl-CoA. ATP + Citrate + CoA <=> ADP + Orthophosphate + Acetyl-CoA + Oxaloacetate (R00352, EC 2.3.3.8). Catalysed by ATP citrate (pro-S)-lyase: ATPCL (139700060).
  Oxaloacetate + Acetyl-CoA <=> Citrate. Citrate + CoA <=> Acetyl-CoA + H2O + Oxaloacetate (R00351, EC 2.3.3.1). Catalysed by citrate synthase: kdn (139696168).
  Isocitrate <=> Oxalosuccinate. Isocitrate + NADP+ <=> Oxalosuccinate + NADPH + H+ (R01899, EC 1.1.1.42). Catalysed by isocitrate dehydrogenase: 139692093, 139694704, 139700972.
  Oxalosuccinate <=> 2-Oxoglutarate. Oxalosuccinate <=> 2-Oxoglutarate + CO2 (R00268, EC 1.1.1.42). Catalysed by isocitrate dehydrogenase: 139692093, 139694704, 139700972.
  2-Oxoglutarate <=> L-Glutamate. L-Glutamate + NADP+ + H2O <=> 2-Oxoglutarate + Ammonia + NADPH + H+ (R00248, EC 1.4.1.3). Catalysed by glutamate dehydrogenase (NAD(P)+): Gdh (139685668), 139686832.
  Glutaryl-CoA <=> Crotonoyl-CoA. Glutaryl-CoA + Electron-transferring flavoprotein <=> Crotonoyl-CoA + Reduced electron-transferring flavoprotein + CO2 (R02488, EC 1.3.8.6). Catalysed by glutaryl-CoA dehydrogenase: 139689406.
  L-2-Aminoadipate <=> 2-Oxoadipate. L-2-Aminoadipate + 2-Oxoglutarate <=> 2-Oxoadipate + L-Glutamate (R01939, EC 2.6.1.39). Catalysed by kynurenine/2-aminoadipate aminotransferase: 139697716, 139697842.
  Glycine <=> L-Serine. 5,10-Methylenetetrahydrofolate + Glycine + H2O <=> Tetrahydrofolate + L-Serine (R00945, EC 2.1.2.1). Catalysed by glycine hydroxymethyltransferase: Shmt (139690217), 139697417.
  Hydroxypyruvate <=> D-Glycerate. D-Glycerate + NAD+ <=> Hydroxypyruvate + NADH + H+ (R01388, EC 1.1.1.81). Catalysed by glyoxylate/hydroxypyruvate reductase: 139686093, 139698716.
  D-Glycerate <=> 2-Phospho-D-glycerate. D-Glycerate + ATP <=> 2-Phospho-D-glycerate + ADP (R08572, EC 2.7.1.165). Catalysed by glycerate 2-kinase: 139687024.
  2-Phospho-D-glycerate <=> Phosphoenolpyruvate. 2-Phospho-D-glycerate <=> Phosphoenolpyruvate + H2O (R00658, EC 4.2.1.11). Catalysed by enolase 1/2/3: 139691800, 139694703.
  5-Carboxy-2-pentenoyl-CoA <=> (3S)-3-Hydroxyadipyl-CoA. 5-Carboxy-2-pentenoyl-CoA + H2O <=> (3S)-3-Hydroxyadipyl-CoA (R06942, EC 4.2.1.17). Catalysed by enoyl-CoA hydratase: Echs1; enoyl-CoA hydratase / long-chain 3-hydroxyacyl-CoA dehydrogenase: Mtpalpha.
  (3S)-3-Hydroxyadipyl-CoA <=> 3-Oxoadipyl-CoA. (3S)-3-Hydroxyadipyl-CoA + NAD+ <=> 3-Oxoadipyl-CoA + NADH + H+ (R06941, EC 1.1.1.35). Catalysed by 3-hydroxyacyl-CoA dehydrogenase: 139686982.
  Oxaloacetate <=> L-Aspartate. L-Aspartate + 2-Oxoglutarate <=> Oxaloacetate + L-Glutamate (R00355, EC 2.6.1.1). Catalysed by aspartate aminotransferase, cytoplasmic: Got1 (139687606); aspartate aminotransferase, mitochondrial: Got2 (139693948).
  Pyruvate <=> L-Alanine. L-Alanine + 2-Oxoglutarate <=> Pyruvate + L-Glutamate (R00258, EC 2.6.1.2). Catalysed by alanine transaminase: 139699838.
  Acetate <=> Acetyl-CoA. ATP + Acetate + CoA <=> AMP + Diphosphate + Acetyl-CoA (R00235, EC 6.2.1.1). Catalysed by acetyl-CoA synthetase: AcCoAS (139692276).
  Formate + Tetrahydrofolate <=> 10-Formyltetrahydrofolate. Tetrahydrofolate + Formate + ATP <=> ADP + Orthophosphate + 10-Formyltetrahydrofolate (R00943, EC 6.3.4.3). Catalysed by methylenetetrahydrofolate dehydrogenase (NADP+) / methenyltetrahydrofolate cyclohydrolase / formyltetrahydrofolate synthetase: pug (139692899).
  10-Formyltetrahydrofolate <=> 5,10-Methenyltetrahydrofolate. 5,10-Methenyltetrahydrofolate + H2O <=> 10-Formyltetrahydrofolate + H+ (R01655, EC 3.5.4.9). Catalysed by methylenetetrahydrofolate dehydrogenase (NADP+) / methenyltetrahydrofolate cyclohydrolase / formyltetrahydrofolate synthetase: pug.
  5,10-Methenyltetrahydrofolate <=> 5,10-Methylenetetrahydrofolate. 5,10-Methylenetetrahydrofolate + NADP+ <=> 5,10-Methenyltetrahydrofolate + NADPH (R01220, EC 1.5.1.5). Catalysed by methylenetetrahydrofolate dehydrogenase (NADP+) / methenyltetrahydrofolate cyclohydrolase / formyltetrahydrofolate synthetase: pug.
  (2R)-3-Sulfolactate <=> 3-Sulfopyruvate. (2R)-3-Sulfolactate + NAD+ <=> 3-Sulfopyruvate + NADH + H+ (R07136, EC 1.1.1.37). Catalysed by malate dehydrogenase: Mdh1; malate dehydrogenase: Mdh2.
  3-Oxopropanoate <=> Acetyl-CoA. 3-Oxopropanoate + CoA + NAD+ <=> Acetyl-CoA + CO2 + NADH + H+ (R00705, EC 1.2.1.18, 1.2.1.27). Catalysed by malonate-semialdehyde dehydrogenase (acetylating) / methylmalonate-semialdehyde dehydrogenase: 139688402.
  3-Oxopropanoate <=> Acetyl-CoA. 3-Oxopropanoate + CoA + NADP+ <=> Acetyl-CoA + CO2 + NADPH + H+ (R00706, EC 1.2.1.18). Catalysed by malonate-semialdehyde dehydrogenase (acetylating) / methylmalonate-semialdehyde dehydrogenase: 139688402.
  D-Fructose 6-phosphate <=> D-Fructose 1,6-bisphosphate. ATP + D-Fructose 6-phosphate <=> ADP + D-Fructose 1,6-bisphosphate (R00756, EC 2.7.1.11). Catalysed by 6-phosphofructokinase 1: Pfk (139688438).
  (S)-Malate <=> Pyruvate + CO2. (S)-Malate + NADP+ <=> Pyruvate + CO2 + NADPH + H+ (R00216, EC 1.1.1.40). Catalysed by malate dehydrogenase (oxaloacetate-decarboxylating)(NADP+): 139685662, 139686979.
  Sulfate <=> Adenylyl sulfate. ATP + Sulfate <=> Diphosphate + Adenylyl sulfate (R00529, EC 2.7.7.4). Catalysed by 3'-phosphoadenosine 5'-phosphosulfate synthase: Papss (139701029).
  Adenylyl sulfate <=> 3'-Phosphoadenylyl sulfate. ATP + Adenylyl sulfate <=> ADP + 3'-Phosphoadenylyl sulfate (R00509, EC 2.7.1.25). Catalysed by 3'-phosphoadenosine 5'-phosphosulfate synthase: Papss.
  Acetaldehyde <=> Acetate. Acetaldehyde + NAD+ + H2O <=> Acetate + NADH + H+ (R00710, EC 1.2.1.3). Catalysed by aldehyde dehydrogenase (NAD+): 139688547, Aldh (139695028), 139700783, 139700902; aldehyde dehydrogenase family 9 member A1: 139691806; aldehyde dehydrogenase family 7 member A1: Aldh7A1 (139689533).
  Glycolate <=> Glyoxylate. Glycolate + NADP+ <=> Glyoxylate + NADPH + H+ (R00465, EC 1.1.1.79). Catalysed by glyoxylate/hydroxypyruvate reductase: 139686093, 139698716.
  Glycolate <=> Glyoxylate. Glycolate + Oxygen <=> Glyoxylate + Hydrogen peroxide (R00475, EC 1.1.3.15). Catalysed by (S)-2-hydroxy-acid oxidase: Hao (139687334).
  Succinate <=> Succinyl-CoA. ITP + Succinate + CoA <=> IDP + Orthophosphate + Succinyl-CoA (R00727, EC 6.2.1.4). Catalysed by succinyl-CoA synthetase alpha subunit: Scsalpha1 (139693919); succinyl-CoA synthetase beta subunit: ScsbetaA (139687344), ScsbetaG (139694646).
  Fumarate + Acetoacetate <=> 4-Fumarylacetoacetate. Acetoacetate + Fumarate <=> 4-Fumarylacetoacetate + H2O (R01364, EC 3.7.1.2). Catalysed by fumarylacetoacetase: Faa (139691876).
  Pyruvate <=> Phosphoenolpyruvate. ATP + Pyruvate <=> ADP + Phosphoenolpyruvate (R00200, EC 2.7.1.40). Catalysed by pyruvate kinase: 139690915.
  Phosphoenolpyruvate <=> 3-Phosphonopyruvate (R00661, EC 5.4.2.9). Catalysed by phosphoenolpyruvate phosphomutase: 139689481.
  3-Phosphonopyruvate <=> Phosphonoacetaldehyde. 3-Phosphonopyruvate <=> Phosphonoacetaldehyde + CO2 (R04053, EC 4.1.1.82). Catalysed by phosphonopyruvate decarboxylase: 139696869.
  Pyruvate <=> Acetyl-CoA. Pyruvate + CoA + NAD+ <=> Acetyl-CoA + CO2 + NADH + H+ (R00209, EC 1.2.1.104). Catalysed by pyruvate dehydrogenase E1 component subunit alpha: 139700967; pyruvate dehydrogenase E1 component subunit beta: Pdhb (139696357); dihydrolipoyl dehydrogenase: 139690165; pyruvate dehydrogenase E2 component (dihydrolipoyllysine-residue acetyltransferase): muc (139696929).
  Succinate semialdehyde <=> Succinate. Succinate semialdehyde + NAD+ + H2O <=> Succinate + NADH + H+ (R00713, EC 1.2.1.24). Catalysed by succinate-semialdehyde dehydrogenase: Ssadh (139685614).
  Oxaloacetate <=> Phosphoenolpyruvate. GTP + Oxaloacetate <=> GDP + Phosphoenolpyruvate + CO2 (R00431, EC 4.1.1.32). Catalysed by phosphoenolpyruvate carboxykinase (GTP): 139694371.
  Oxaloacetate <=> Phosphoenolpyruvate. ITP + Oxaloacetate <=> IDP + Phosphoenolpyruvate + CO2 (R00726, EC 4.1.1.32). Catalysed by phosphoenolpyruvate carboxykinase (GTP): 139694371.
  L-Glutamate <=> L-Glutamine. 2 L-Glutamate + NAD+ <=> L-Glutamine + 2-Oxoglutarate + NADH + H+ (R00093, EC 1.4.1.14). Catalysed by glutamate synthase (NADH): 139687320.
  L-Glutamate <=> 2-Oxoglutarate. L-Glutamate + NAD+ + H2O <=> 2-Oxoglutarate + Ammonia + NADH + H+ (R00243, EC 1.4.1.3). Catalysed by glutamate dehydrogenase (NAD(P)+): Gdh, 139686832.
  2-Oxoglutarate <=> Succinyl-CoA. 2-Oxoglutarate + CoA + NAD+ <=> Succinyl-CoA + CO2 + NADH + H+ (R08549, EC 1.2.1.105). Catalysed by 2-oxoglutarate dehydrogenase E1 component: Ogdh (139686747); dihydrolipoyl dehydrogenase: 139690165; 2-oxoglutarate dehydrogenase E2 component (dihydrolipoamide succinyltransferase): 139686208.
  L-Glutamate <=> 4-Aminobutanoate. L-Glutamate <=> 4-Aminobutanoate + CO2 (R00261, EC 4.1.1.15). Catalysed by glutamate decarboxylase: Gad1 (139691868).
  4-Aminobutanoate <=> Succinate semialdehyde. 4-Aminobutanoate + 2-Oxoglutarate <=> Succinate semialdehyde + L-Glutamate (R01648, EC 2.6.1.19). Catalysed by 4-aminobutyrate aminotransferase / (S)-3-amino-2-methylpropionate transaminase: Gabat (139691455).
  L-Glutamate <=> L-Glutamyl-tRNA(Glu). tRNA(Glu) + L-Glutamate + ATP <=> L-Glutamyl-tRNA(Glu) + Diphosphate + AMP (R05578, EC 6.1.1.17). Catalysed by glutamyl-tRNA synthetase: GluRS-m (139687142); bifunctional glutamyl/prolyl-tRNA synthetase: GluProRS (139694933).
  5-Aminolevulinate <=> Porphobilinogen. 2 5-Aminolevulinate <=> Porphobilinogen + 2 H2O (R00036, EC 4.2.1.24). Catalysed by porphobilinogen synthase: Pbgs (139698862).
  Porphobilinogen <=> Hydroxymethylbilane. 4 Porphobilinogen + H2O <=> Hydroxymethylbilane + 4 Ammonia (R00084, EC 2.5.1.61). Catalysed by hydroxymethylbilane synthase: Hmbs (139694907).
  Hydroxymethylbilane <=> Uroporphyrinogen III. Hydroxymethylbilane <=> Uroporphyrinogen III + H2O (R03165, EC 4.2.1.75). Catalysed by uroporphyrinogen-III synthase: 139688034.
  Isocitrate <=> 2-Oxoglutarate. Isocitrate + NAD+ <=> 2-Oxoglutarate + CO2 + NADH + H+ (R00709, EC 1.1.1.41). Catalysed by isocitrate dehydrogenase (NAD+): 139685648, Idh3b (139688261), Idh3a (139695027), 139698991.
  3-Phospho-D-glycerate <=> 3-Phosphonooxypyruvate. 3-Phospho-D-glycerate + NAD+ <=> 3-Phosphonooxypyruvate + NADH + H+ (R01513, EC 1.1.1.95). Catalysed by D-3-phosphoglycerate dehydrogenase / 2-oxoglutarate reductase: 139696443.
  D-Ribose 5-phosphate <=> 5-Phospho-alpha-D-ribose 1-diphosphate. ATP + D-Ribose 5-phosphate <=> AMP + 5-Phospho-alpha-D-ribose 1-diphosphate (R01049, EC 2.7.6.1). Catalysed by ribose-phosphate pyrophosphokinase: Prps (139692009).
  L-Pipecolate <=> (S)-2,3,4,5-Tetrahydropyridine-2-carboxylate. L-Pipecolate + Oxygen <=> (S)-2,3,4,5-Tetrahydropyridine-2-carboxylate + Hydrogen peroxide (R02204, EC 1.5.3.7). Catalysed by sarcosine oxidase / L-pipecolate oxidase: 139694233.
  L-2-Aminoadipate 6-semialdehyde <=> L-2-Aminoadipate. L-2-Aminoadipate 6-semialdehyde + NAD+ + H2O <=> L-2-Aminoadipate + NADH + H+ (R03102, EC 1.2.1.31). Catalysed by aldehyde dehydrogenase family 7 member A1: Aldh7A1.
  L-2-Aminoadipate 6-semialdehyde <=> L-2-Aminoadipate. L-2-Aminoadipate 6-semialdehyde + NADP+ + H2O <=> L-2-Aminoadipate + NADPH + H+ (R03103, EC 1.2.1.31). Catalysed by aldehyde dehydrogenase family 7 member A1: Aldh7A1.
  L-Serine <=> 5,10-Methylenetetrahydromethanopterin. L-Serine + 5,6,7,8-Tetrahydromethanopterin <=> 5,10-Methylenetetrahydromethanopterin + Glycine + H2O (R09099, EC 2.1.2.1). Catalysed by glycine hydroxymethyltransferase: Shmt, 139697417.
  2-Phospho-D-glycerate <=> 3-Phospho-D-glycerate (R01518, EC 5.4.2.11). Catalysed by 2,3-bisphosphoglycerate-dependent phosphoglycerate mutase: Pglym78 (139694297).
  alpha-D-Glucose 6-phosphate <=> beta-D-Fructose 6-phosphate (R02740, EC 5.3.1.9). Catalysed by glucose-6-phosphate isomerase: Pgi.
  Homogentisate <=> 4-Maleylacetoacetate. Homogentisate + Oxygen <=> 4-Maleylacetoacetate (R02519, EC 1.13.11.5). Catalysed by homogentisate 1,2-dioxygenase: hgo (139685749).
  4-Maleylacetoacetate <=> 4-Fumarylacetoacetate (R03181, EC 5.2.1.2). Catalysed by maleylacetoacetate isomerase: 139698909.
  3-Fumarylpyruvate <=> Fumarate + Pyruvate. 3-Fumarylpyruvate + H2O <=> Fumarate + Pyruvate (R01085, EC 3.7.1.5). Catalysed by acylpyruvate hydrolase: 139694200.
  S-(Hydroxymethyl)glutathione <=> S-Formylglutathione. S-(Hydroxymethyl)glutathione + NAD+ <=> S-Formylglutathione + NADH + H+ (R06983, EC 1.1.1.284). Catalysed by S-(hydroxymethyl)glutathione dehydrogenase / alcohol dehydrogenase: Fdh (139691253).
  S-Formylglutathione <=> Formate. S-Formylglutathione + H2O <=> Formate + Glutathione (R00527, EC 3.1.2.12). Catalysed by S-formylglutathione hydrolase: 139700805.
  Xanthine <=> Urate. Xanthine + NAD+ + H2O <=> Urate + NADH + H+ (R02103, EC 1.17.1.4). Catalysed by xanthine dehydrogenase/oxidase: ry (139700231), 139700361.
  Ammonia <=> L-Glutamine. ATP + L-Glutamate + Ammonia <=> ADP + Orthophosphate + L-Glutamine (R00253, EC 6.3.1.2). Catalysed by glutamine synthetase: Gs2 (139690108).
  3'-Phosphoadenylyl sulfate <=> Adenylyl sulfate. 3'-Phosphoadenylyl sulfate + H2O <=> Adenylyl sulfate + Orthophosphate (R00508, EC 3.1.3.7). Catalysed by 3'(2'), 5'-bisphosphate nucleotidase: 139698738; Golgi-resident PAP phosphatase: 139696253.
  Sulfite <=> Sulfate. Sulfite + Oxygen + H2O <=> Sulfate + Hydrogen peroxide (R00533, EC 1.8.3.1). Catalysed by sulfite oxidase: shop (139694218).
  Hydrogen sulfide <=> S-Sulfanylglutathione. Hydrogen sulfide + Glutathione + Quinone <=> S-Sulfanylglutathione + Hydroquinone (R11929, EC 1.8.5.8). Catalysed by eukaryotic sulfide quinone oxidoreductase: Sqor (139695060).
  S-Sulfanylglutathione <=> Sulfite. S-Sulfanylglutathione + Oxygen + H2O <=> Glutathione + Sulfite (R08678, EC 1.13.11.18). Catalysed by sulfur dioxygenase: 139687784.
  Methanethiol <=> Hydrogen sulfide. Methanethiol + Oxygen + H2O <=> Hydrogen sulfide + Formaldehyde + Hydrogen peroxide (R01851, EC 1.8.3.4). Catalysed by methanethiol oxidase: 139701032.
  D-Glucose 1-phosphate <=> UDP-glucose. UTP + D-Glucose 1-phosphate <=> Diphosphate + UDP-glucose (R00289, EC 2.7.7.9). Catalysed by UTP--glucose-1-phosphate uridylyltransferase: UGP (139690620).
  UDP-glucose <=> UDP-glucuronate. UDP-glucose + H2O + 2 NAD+ <=> UDP-glucuronate + 2 NADH + 2 H+ (R00286, EC 1.1.1.22). Catalysed by UDPglucose 6-dehydrogenase: 139690149, 139690409.
  O-Phospho-L-serine <=> L-Serine. O-Phospho-L-serine + H2O <=> L-Serine + Orthophosphate (R00582, EC 3.1.3.3). Catalysed by phosphoserine phosphatase: aay (139691949).
  Ethanol <=> Acetaldehyde. Ethanol + NADP+ <=> Acetaldehyde + NADPH + H+ (R00746, EC 1.1.1.2). Catalysed by alcohol dehydrogenase (NADP+): 139698658, 139699113, 139700740.
  Ethanol <=> Acetaldehyde. Ethanol + NAD+ <=> Acetaldehyde + NADH + H+ (R00754, EC 1.1.1.1). Catalysed by S-(hydroxymethyl)glutathione dehydrogenase / alcohol dehydrogenase: Fdh.
  D-Fructose <=> D-Fructose 1-phosphate. ATP + D-Fructose <=> ADP + D-Fructose 1-phosphate (R00866, EC 2.7.1.3). Catalysed by ketohexokinase: 139687700.
  D-Fructose 1-phosphate <=> Glycerone phosphate. D-Fructose 1-phosphate <=> Glycerone phosphate + D-Glyceraldehyde (R02568, EC 4.1.2.13). Catalysed by fructose-bisphosphate aldolase, class I: Ald1.
  alpha-D-Glucose <=> beta-D-Glucose (R01602, EC 5.1.3.3). Catalysed by aldose 1-epimerase: 139687753.
  D-Glucono-1,5-lactone <=> D-Gluconic acid. D-Glucono-1,5-lactone + H2O <=> D-Gluconic acid (R01519, EC 3.1.1.17). Catalysed by gluconolactonase: 139690551, 139700020.
  beta-D-Glucose <=> beta-D-Glucose 6-phosphate. ATP + beta-D-Glucose <=> ADP + beta-D-Glucose 6-phosphate (R01600, EC 2.7.1.1). Catalysed by hexokinase: 139686788, Hex-A (139694411).
  beta-D-Glucose <=> beta-D-Glucose 6-phosphate. beta-D-Glucose + ADP <=> beta-D-Glucose 6-phosphate + AMP (R09086, EC 2.7.1.147). Catalysed by ADP-dependent glucokinase: 139687550.
  alpha-D-Glucose <=> alpha-D-Glucose 6-phosphate. ATP + alpha-D-Glucose <=> ADP + alpha-D-Glucose 6-phosphate (R01786, EC 2.7.1.1). Catalysed by hexokinase: 139686788, Hex-A.
  alpha-D-Glucose <=> alpha-D-Glucose 6-phosphate. alpha-D-Glucose + ADP <=> alpha-D-Glucose 6-phosphate + AMP (R09085, EC 2.7.1.147). Catalysed by ADP-dependent glucokinase: 139687550.
  D-Glucose 1-phosphate <=> alpha-D-Glucose 6-phosphate (R00959, EC 5.4.2.2). Catalysed by phosphoglucomutase: Pgm1 (139694966); phosphoglucomutase / phosphopentomutase: Pgm2a (139700169).
  Butanoyl-CoA <=> Crotonoyl-CoA. Butanoyl-CoA + FAD <=> FADH2 + Crotonoyl-CoA (R01175, EC 1.3.8.1). Catalysed by butyryl-CoA dehydrogenase: Arc42 (139693977), 139698627.
  Benzoyl phosphate <=> Benzoate. Benzoyl phosphate + H2O <=> Benzoate + Orthophosphate (R01421, EC 3.6.1.7). Catalysed by acylphosphatase: 139692939, 139699172.
  Pyridoxamine <=> Pyridoxal. Pyridoxamine + H2O + Oxygen <=> Pyridoxal + Ammonia + Hydrogen peroxide (R01710, EC 1.4.3.5). Catalysed by pyridoxamine 5'-phosphate oxidase: 139691827, 139695070.
  Pyridoxine <=> Pyridoxal. Pyridoxine + Oxygen <=> Pyridoxal + Hydrogen peroxide (R01711, EC 1.4.3.5). Catalysed by pyridoxamine 5'-phosphate oxidase: 139691827, 139695070.
  L-Threonine <=> Glycine. L-Threonine <=> Glycine + Acetaldehyde (R00751, EC 4.1.2.48). Catalysed by threonine aldolase: 139690246.
  (S)-Lactate <=> Pyruvate. (S)-Lactate + NAD+ <=> Pyruvate + NADH + H+ (R00703, EC 1.1.1.27). Catalysed by L-lactate dehydrogenase: Ldh (139692280).
  epsilon-Caprolactone <=> 6-Hydroxyhexanoic acid. epsilon-Caprolactone + H2O <=> 6-Hydroxyhexanoic acid (R03751, EC 3.1.1.17). Catalysed by gluconolactonase: 139690551, 139700020.
  6-Hydroxyhexanoic acid <=> Adipate semialdehyde. 6-Hydroxyhexanoic acid + NADP+ <=> Adipate semialdehyde + NADPH + H+ (R05231, EC 1.1.1.2). Catalysed by alcohol dehydrogenase (NADP+): 139698658, 139699113, 139700740.
  3-Hydroxy-3-(4-methylpent-3-en-1-yl)glutaryl-CoA <=> 7-Methyl-3-oxo-6-octenoyl-CoA. 3-Hydroxy-3-(4-methylpent-3-en-1-yl)glutaryl-CoA <=> 7-Methyl-3-oxo-6-octenoyl-CoA + Acetate (R08090, EC 4.1.3.4). Catalysed by hydroxymethylglutaryl-CoA lyase: Hmgcl (139688033).
  3-Hydroxy-5-methylhex-4-enoyl-CoA <=> 5-Methyl-3-oxo-4-hexenoyl-CoA. 3-Hydroxy-5-methylhex-4-enoyl-CoA + NAD+ <=> 5-Methyl-3-oxo-4-hexenoyl-CoA + NADH + H+ (R08094, EC 1.1.1.35). Catalysed by 3-hydroxyacyl-CoA dehydrogenase: 139686982.
  O-Phospho-L-serine <=> 3-Phosphonooxypyruvate. O-Phospho-L-serine + 2-Oxoglutarate <=> 3-Phosphonooxypyruvate + L-Glutamate (R04173, EC 2.6.1.52). Catalysed by phosphoserine aminotransferase: 139690521.
  Chloroacetaldehyde <=> Chloroacetic acid. Chloroacetaldehyde + NAD+ + H2O <=> Chloroacetic acid + NADH + H+ (R05286, EC 1.2.1.3). Catalysed by aldehyde dehydrogenase (NAD+): 139688547, Aldh, 139700783, 139700902.
  trans-3-Chloro-2-propene-1-ol <=> trans-3-Chloroallyl aldehyde. trans-3-Chloro-2-propene-1-ol + NAD+ <=> trans-3-Chloroallyl aldehyde + NADH + H+ (R05233, EC 1.1.1.1). Catalysed by S-(hydroxymethyl)glutathione dehydrogenase / alcohol dehydrogenase: Fdh.
  trans-3-Chloroallyl aldehyde <=> trans-3-Chloroacrylic acid. trans-3-Chloroallyl aldehyde + H2O <=> trans-3-Chloroacrylic acid + 2 H+ (R05237, EC 1.2.1.3). Catalysed by aldehyde dehydrogenase (NAD+): 139688547, Aldh, 139700783, 139700902.
  cis-3-Chloro-2-propene-1-ol <=> cis-3-Chloroallyl aldehyde. cis-3-Chloro-2-propene-1-ol + NAD+ <=> cis-3-Chloroallyl aldehyde + NADH + H+ (R05234, EC 1.1.1.1). Catalysed by S-(hydroxymethyl)glutathione dehydrogenase / alcohol dehydrogenase: Fdh.
  cis-3-Chloroallyl aldehyde <=> cis-3-Chloroacrylic acid. cis-3-Chloroallyl aldehyde + H2O <=> cis-3-Chloroacrylic acid + 2 H+ (R05238, EC 1.2.1.3). Catalysed by aldehyde dehydrogenase (NAD+): 139688547, Aldh, 139700783, 139700902.
  1-Hydroxymethylnaphthalene <=> 1-Naphthaldehyde. 1-Hydroxymethylnaphthalene + NAD+ <=> 1-Naphthaldehyde + NADH + H+ (R06917, EC 1.1.1.1). Catalysed by S-(hydroxymethyl)glutathione dehydrogenase / alcohol dehydrogenase: Fdh.
  (2-Naphthyl)methanol <=> 2-Naphthaldehyde. (2-Naphthyl)methanol + NAD+ <=> 2-Naphthaldehyde + NADH + H+ (R06927, EC 1.1.1.1). Catalysed by S-(hydroxymethyl)glutathione dehydrogenase / alcohol dehydrogenase: Fdh.
  L-Fuconate <=> 2-Dehydro-3-deoxy-L-fuconate. L-Fuconate <=> 2-Dehydro-3-deoxy-L-fuconate + H2O (R03688, EC 4.2.1.68). Catalysed by L-fuconate dehydratase: 139688530.

Other genes on the map
  Amacr (139693836): (RefSeq) alpha-methylacyl-CoA racemase [K01796; EC 5.1.99.4]
  139697569: pyruvate dehydrogenase protein X component-like [K13997]

Name of this pathway: Microbial metabolism in diverse environments - Hetaerina americana (American ruby spot damselfly)
KEGG pathway hamr01120
Class: Pathway map

Modules complete in this genome
  Pentose phosphate pathway (Pentose phosphate cycle) (M00004)
  Pentose phosphate pathway, oxidative phase, glucose-6P => ribulose-5P (M00006)
  Pentose phosphate pathway, non-oxidative phase, fructose-6P => ribose-5P (M00007)
